One subsystem of Oxford Tomato Core Model (taritkonuntakiet/dphil-fba-models), a genome-scale metabolic model of an organism or community that the file does not name: 4 reactions.

- ISOBUTYRYL-COA [mitochondrion] + UBIQUINONE [mitochondrion innermembrane interacting with cristal space] → UBIQUINOL [mitochondrion innermembrane interacting with cristal space] + METHACRYL-COA [mitochondrion]. MEPROPCOA-FAD-RXN:2-methylacyl-CoA dehydrogenase (EC 1.3.99.12), no gene assigned.
- METHACRYL-COA + H2O → CPD-12173 in the mitochondrion. METHYLACYLYLCOA-HYDROXY-RXN:Enoyl-CoA hydratase (EC 4.2.1.17), no gene assigned.
- CPD-12173 + H2O → CPD-12175 + CO-A + H+ in the mitochondrion. 3-HYDROXYISOBUTYRYL-COA-HYDROLASE-RXN:NIL (EC 3.1.2.4), no gene assigned.
- NAD + CPD-12175 → NADH + H+ + CH3-MALONATE-S-ALD in the mitochondrion. 3-HYDROXYISOBUTYRATE-DEHYDROGENASE-RXN:NIL (EC 1.1.1.31), no gene assigned.

Subsystem: valine degradation I